630129.0 (lanl/friendlyNets): superpathway of chorismate metabolism
Organism: Bifidobacterium catenulatum subsp. kashiwanohense
4 reactions and 2 genes.
The model file names no subsystems; reactions are grouped by the subsystem or pathway that their identifiers have in BiGG, VMH, KEGG or MetaCyc, so a group may be only a fragment of its pathway.

- 1-4-Dihydroxy-2-naphthoate + Farnesylfarnesylgeraniol -> 2-Demethylmenaquinol 8 + CO2 + PPi in the cytosol. 1,4-dihydroxy-2-naphthoate octaprenyltransferase (EC 2.5.1.74), encoded by WP_154303529.1.
- S-Adenosyl-L-methionine + 2-Demethylmenaquinol 8 -> S-Adenosyl-homocysteine + H+ + Menaquinol 8 in the cytosol. S-adenosylmethione:2-demthylmenaquinole methyltransferase (menaquinone 8) (EC 2.1.1.163), no gene assigned.
- H2O + GTP -> Formate + H+ + 7,8-Dihydroneopterin 3'-triphosphate in the cytosol. GTP 7,8-8,9-dihydrolase (EC 3.5.4.16), encoded by WP_144090729.1.
- S-Adenosyl-L-methionine + 2-Octaprenyl-3-methyl-5-hydroxy-6-methoxy-1,4-benzoquinone -> S-Adenosyl-homocysteine + H+ + Ubiquinol-8 in the cytosol. 5-demethylubiquinone-8 methyltransferase (EC 2.1.1.64), no gene assigned.